Starch and sucrose metabolism in Fibrobacter succinogenes subsp. succinogenes S85
Subsystem of KBase model GCF_000146505.1, a genome-scale metabolic model of Fibrobacter succinogenes subsp. succinogenes S85. It holds 8 reactions and 5 genes.
The model file names no subsystems; reactions are grouped by the subsystem or pathway that their identifiers have in BiGG, VMH, KEGG or MetaCyc, so a group may be only a fragment of its pathway.

1. Maltose alpha-D-glucosylmutase (rxn01134_c0), EC 5.4.99.16
   Maltose <-> TRHL  (cytosol)
   Genes: FSU_RS03975

2. ATP:alpha-D-glucose-1-phosphate adenylyltransferase (rxn00695_c0), EC 2.7.7.27
   ATP + Glucose-1-phosphate <-> PPi + ADPglucose  (cytosol)
   Genes: FSU_RS00645

3. cellobiose glucohydrolase (rxn00020_c0), EC 3.2.1.21
   H2O + CELB -> 2 beta-D-Glucose  (cytosol)
   Genes: FSU_RS01230 or FSU_RS12310

4. Amylomaltase (maltotriose) (rxn08126_c0), EC 2.4.1.25, 2.4.1.8, 3.2.1.20
   Maltose + Amylotriose <-> D-Glucose + Maltotetraose  (cytosol)
   Genes: FSU_RS06200

5. Amylomaltase (maltotetraose) (rxn08127_c0), EC 2.4.1.25, 2.4.1.8, 3.2.1.20
   Maltose + Maltotetraose <-> D-Glucose + Maltopentaose  (cytosol)
   Genes: FSU_RS06200

6. Amylomaltase (maltopentaose) (rxn08128_c0), EC 2.4.1.25, 2.4.1.8, 3.2.1.20
   Maltose + Maltopentaose <-> D-Glucose + Maltohexaose  (cytosol)
   Genes: FSU_RS06200

7. alpha,alpha-Trehalose-6-phosphate phosphoglucohydrolase (rxn00606_c0), EC 3.2.1.122, 3.2.1.93
   D-Glucose + D-glucose-6-phosphate -> H2O + Trehalose 6-phosphate  (cytosol)

8. cellobiose glucohydrolase (rxn00222_c0), EC 3.2.1.21, 3.2.1.74
   H2O + CELB -> 2 D-Glucose  (cytosol)
   Genes: FSU_RS01230

Genes: FSU_RS06200, FSU_RS03975, FSU_RS00645, FSU_RS01230, FSU_RS12310